Azoarcus sp. EbN1 SEED model (ModelSEED/ProjectNotebooks): MLST
Organism: Aromatoleum aromaticum EbN1
5 reactions and 11 genes.

- Acetyl-CoA + Butyryl-CoA <-> CoA + 3-Oxohexanoyl-CoA in the cytosol. Acetyl-CoA:acetyl-CoA C-acetyltransferase (EC 2.3.1.9), encoded by (peg.1193) or (peg.1766) or (peg.1771) or (peg.2369) or (peg.2953) or (peg.3028) or (peg.4590) or (peg.4599).
- Phosphate + Acetyl-CoA + H+ <-> CoA + Acetylphosphate in the cytosol. Acetyl-CoA:orthophosphate acetyltransferase (EC 2.3.1.8), encoded by peg.1616.
- ATP + dGMP <-> ADP + dGDP in the cytosol. ATP:(d)GMP phosphotransferase (EC 2.7.4.8), encoded by peg.1941.
- ATP + GMP <-> ADP + GDP in the cytosol. ATP:(d)GMP phosphotransferase (EC 2.7.4.8), encoded by peg.1941.
- Glyceraldehyde3-phosphate <-> Glycerone-phosphate in the cytosol. D-Glyceraldehyde-3-phosphate ketol-isomerase (EC 5.3.1.1), encoded by peg.2632.

Genes: peg.1193, peg.1766, peg.1771, peg.2369, peg.2953, peg.3028, peg.4590, peg.4599, peg.1616, peg.1941, peg.2632